One subsystem of SRR9222101.asm1 (Gibbons-Lab/2021_microbiome_course_data), a genome-scale metabolic model of an organism or community that the file does not name: 3 reactions and 5 genes.
The model file names no subsystems; reactions are grouped by the subsystem or pathway that their identifiers have in BiGG, VMH, KEGG or MetaCyc, so a group may be only a fragment of its pathway.

1. Glycerate kinase, EC 2.7.1.31
   ATP + (R)-Glycerate -> 3-Phospho-D-glycerate + ADP + H+  (cytosol)
   Genes: k141_81_11 or k141_81_148

2. Glycolate dehydrogenase (NAD), EC 1.1.1.26, 1.1.1.29, 1.1.1.79
   Glyoxylate + H+ + NADH -> Glycolate + NAD+  (cytosol)
   Genes: k141_18_77 or k141_76_2 or k141_77_1

3. Glycolate dehydrogenase (NADP), EC 1.1.1.79
   Glyoxylate + H+ + NADPH -> Glycolate + NADP+  (cytosol)
   Genes: k141_18_77 or k141_76_2

Subsystem: Glyoxylate Metabolism